A KEGG organism pathway
Organism: Coxiella burnetii Dugway 5J108-111 (Prokaryotes > Bacteria > other Gammaproteobacteria > Coxiella)
The steps and any description are KEGG's general ones. This genome's genes are matched to them by orthology.

## Reaction sequence 1 (genes listed for only part of it)
Step 1: Palmitoyl-CoA => trans-Hexadec-2-enoyl-CoA. Palmitoyl-CoA + FAD <=> trans-Hexadec-2-enoyl-CoA + FADH2 (R01279, EC 1.3.99.-). Catalysed by acyl-CoA dehydrogenase: CBUD_1490.
Step 2: trans-Hexadec-2-enoyl-CoA <=> (S)-3-Hydroxyhexadecanoyl-CoA. (S)-3-Hydroxyhexadecanoyl-CoA <=> trans-Hexadec-2-enoyl-CoA + H2O (R04738, EC 4.2.1.17). Catalysed by 3-hydroxyacyl-CoA dehydrogenase / enoyl-CoA hydratase / 3-hydroxybutyryl-CoA epimerase: CBUD_1487.
Step 3: (S)-3-Hydroxyhexadecanoyl-CoA <=> 3-Oxopalmitoyl-CoA. (S)-3-Hydroxyhexadecanoyl-CoA + NAD+ <=> 3-Oxopalmitoyl-CoA + NADH + H+ (R04737, EC 1.1.1.35). Catalysed by 3-hydroxyacyl-CoA dehydrogenase / enoyl-CoA hydratase / 3-hydroxybutyryl-CoA epimerase: CBUD_1487.
Step 4: 3-Oxopalmitoyl-CoA <=> Tetradecanoyl-CoA + Acetyl-CoA. Reaction R03991. No gene is listed for this step.
Step 5: Tetradecanoyl-CoA => trans-Tetradec-2-enoyl-CoA. Tetradecanoyl-CoA + FAD <=> trans-Tetradec-2-enoyl-CoA + FADH2 (R03990, EC 1.3.99.-). Catalysed by acyl-CoA dehydrogenase: CBUD_1490.
Step 6: trans-Tetradec-2-enoyl-CoA <=> (S)-3-Hydroxytetradecanoyl-CoA. (S)-3-Hydroxytetradecanoyl-CoA <=> trans-Tetradec-2-enoyl-CoA + H2O (R04740, EC 4.2.1.17). Catalysed by 3-hydroxyacyl-CoA dehydrogenase / enoyl-CoA hydratase / 3-hydroxybutyryl-CoA epimerase: CBUD_1487.
Step 7: (S)-3-Hydroxytetradecanoyl-CoA <=> 3-Oxotetradecanoyl-CoA. (S)-3-Hydroxytetradecanoyl-CoA + NAD+ <=> 3-Oxotetradecanoyl-CoA + NADH (R04739, EC 1.1.1.35). Catalysed by 3-hydroxyacyl-CoA dehydrogenase / enoyl-CoA hydratase / 3-hydroxybutyryl-CoA epimerase: CBUD_1487.
Step 8: 3-Oxotetradecanoyl-CoA <=> Lauroyl-CoA + Acetyl-CoA. Reaction R03858. No gene is listed for this step.
Step 9: Lauroyl-CoA => 2-trans-Dodecenoyl-CoA. Lauroyl-CoA + FAD <=> 2-trans-Dodecenoyl-CoA + FADH2 (R03857, EC 1.3.99.-). Catalysed by acyl-CoA dehydrogenase: CBUD_1490.
Step 10: 2-trans-Dodecenoyl-CoA <=> (S)-3-Hydroxydodecanoyl-CoA. (S)-3-Hydroxydodecanoyl-CoA <=> 2-trans-Dodecenoyl-CoA + H2O (R04170, EC 4.2.1.17). Catalysed by 3-hydroxyacyl-CoA dehydrogenase / enoyl-CoA hydratase / 3-hydroxybutyryl-CoA epimerase: CBUD_1487.
Step 11: (S)-3-Hydroxydodecanoyl-CoA <=> 3-Oxododecanoyl-CoA. (S)-3-Hydroxydodecanoyl-CoA + NAD+ <=> 3-Oxododecanoyl-CoA + NADH + H+ (R04741, EC 1.1.1.35). Catalysed by 3-hydroxyacyl-CoA dehydrogenase / enoyl-CoA hydratase / 3-hydroxybutyryl-CoA epimerase: CBUD_1487.
Step 12: 3-Oxododecanoyl-CoA <=> Decanoyl-CoA + Acetyl-CoA. Reaction R04742. No gene is listed for this step.
Step 13: Decanoyl-CoA => trans-Dec-2-enoyl-CoA. Decanoyl-CoA + FAD <=> trans-Dec-2-enoyl-CoA + FADH2 (R04754, EC 1.3.99.-). Catalysed by acyl-CoA dehydrogenase: CBUD_1490.
Step 14: trans-Dec-2-enoyl-CoA <=> (S)-Hydroxydecanoyl-CoA. (S)-Hydroxydecanoyl-CoA <=> trans-Dec-2-enoyl-CoA + H2O (R04744, EC 4.2.1.17). Catalysed by 3-hydroxyacyl-CoA dehydrogenase / enoyl-CoA hydratase / 3-hydroxybutyryl-CoA epimerase: CBUD_1487.
Step 15: (S)-Hydroxydecanoyl-CoA <=> 3-Oxodecanoyl-CoA. Reaction R04743. No gene is listed for this step.
Step 16: 3-Oxodecanoyl-CoA <=> Octanoyl-CoA + Acetyl-CoA. Reaction R03778. No gene is listed for this step.
Step 17: Octanoyl-CoA => trans-Oct-2-enoyl-CoA. Octanoyl-CoA + FAD <=> trans-Oct-2-enoyl-CoA + FADH2 (R03777, EC 1.3.99.-). Catalysed by acyl-CoA dehydrogenase: CBUD_1490.
Step 18: trans-Oct-2-enoyl-CoA <=> (S)-3-Hydroxyoctanoyl-CoA. (S)-3-Hydroxyoctanoyl-CoA <=> trans-Oct-2-enoyl-CoA + H2O (R04746, EC 4.2.1.17). Catalysed by 3-hydroxyacyl-CoA dehydrogenase / enoyl-CoA hydratase / 3-hydroxybutyryl-CoA epimerase: CBUD_1487.
Step 19: (S)-3-Hydroxyoctanoyl-CoA <=> 3-Oxooctanoyl-CoA. (S)-3-Hydroxyoctanoyl-CoA + NAD+ <=> 3-Oxooctanoyl-CoA + NADH + H+ (R04745, EC 1.1.1.35). Catalysed by 3-hydroxyacyl-CoA dehydrogenase / enoyl-CoA hydratase / 3-hydroxybutyryl-CoA epimerase: CBUD_1487.
Step 20: 3-Oxooctanoyl-CoA <=> Hexanoyl-CoA + Acetyl-CoA. Reaction R04747. No gene is listed for this step.
Step 21: Hexanoyl-CoA => trans-Hex-2-enoyl-CoA. Hexanoyl-CoA + FAD <=> trans-Hex-2-enoyl-CoA + FADH2 (R04751, EC 1.3.99.-). Catalysed by acyl-CoA dehydrogenase: CBUD_1490.
Step 22: trans-Hex-2-enoyl-CoA <=> (S)-Hydroxyhexanoyl-CoA. (S)-Hydroxyhexanoyl-CoA <=> trans-Hex-2-enoyl-CoA + H2O (R04749, EC 4.2.1.17). Catalysed by 3-hydroxyacyl-CoA dehydrogenase / enoyl-CoA hydratase / 3-hydroxybutyryl-CoA epimerase: CBUD_1487.
Step 23: (S)-Hydroxyhexanoyl-CoA <=> 3-Oxohexanoyl-CoA. (S)-Hydroxyhexanoyl-CoA + NAD+ <=> 3-Oxohexanoyl-CoA + NADH + H+ (R04748, EC 1.1.1.35). Catalysed by 3-hydroxyacyl-CoA dehydrogenase / enoyl-CoA hydratase / 3-hydroxybutyryl-CoA epimerase: CBUD_1487.
Step 24: 3-Oxohexanoyl-CoA <=> Butanoyl-CoA + Acetyl-CoA. Acetyl-CoA + Butanoyl-CoA <=> CoA + 3-Oxohexanoyl-CoA (R01177, EC 2.3.1.9). Catalysed by acetyl-CoA C-acetyltransferase: CBUD_1073, CBUD_1488.
Step 25: Butanoyl-CoA => Crotonoyl-CoA. Butanoyl-CoA + FAD <=> FADH2 + Crotonoyl-CoA (R01175, EC 1.3.99.-). Catalysed by acyl-CoA dehydrogenase: CBUD_1490.
Step 26: Crotonoyl-CoA <=> (S)-3-Hydroxybutanoyl-CoA. (S)-3-Hydroxybutanoyl-CoA <=> Crotonoyl-CoA + H2O (R03026, EC 4.2.1.17). Catalysed by 3-hydroxyacyl-CoA dehydrogenase / enoyl-CoA hydratase / 3-hydroxybutyryl-CoA epimerase: CBUD_1487.
Step 27: (S)-3-Hydroxybutanoyl-CoA <=> Acetoacetyl-CoA. (S)-3-Hydroxybutanoyl-CoA + NAD+ <=> Acetoacetyl-CoA + NADH + H+ (R01975, EC 1.1.1.35). Catalysed by 3-hydroxyacyl-CoA dehydrogenase / enoyl-CoA hydratase / 3-hydroxybutyryl-CoA epimerase: CBUD_1487.
Step 28: Acetoacetyl-CoA <=> Acetyl-CoA. 2 Acetyl-CoA <=> CoA + Acetoacetyl-CoA (R00238, EC 2.3.1.9). Catalysed by acetyl-CoA C-acetyltransferase: CBUD_1073, CBUD_1488.

## Further reactions
* (S)-3-Hydroxybutanoyl-CoA <=> (R)-3-Hydroxybutanoyl-CoA (R03276, EC 5.1.2.3). Catalysed by 3-hydroxyacyl-CoA dehydrogenase / enoyl-CoA hydratase / 3-hydroxybutyryl-CoA epimerase: CBUD_1487.
* Oxidized rubredoxin => Reduced rubredoxin. 2 Reduced rubredoxin + NAD+ + H+ <=> 2 Oxidized rubredoxin + NADH (R02000, EC 1.18.1.1). Catalysed by rubredoxin---NAD+ reductase: CBUD_1816.

The pathway described above: Fatty acid degradation - Coxiella burnetii Dugway 5J108-111
KEGG pathway cbd00071
Class: Metabolism > Lipid metabolism
